A KEGG organism pathway
Organism: Thermovirga lienii (Prokaryotes > Bacteria > Synergistota > Thermovirga) (part 4 of 5)
The steps and any description are KEGG's general ones. This genome's genes are matched to them by orthology.

Further reactions:
Acetate <=> Acetyl phosphate. ATP + Acetate <=> ADP + Acetyl phosphate (R00315, EC 2.7.2.1). Catalysed by acetate kinase: Tlie_1109.
5,10-Methylenetetrahydrofolate <=> 5-Methyltetrahydrofolate. 5-Methyltetrahydrofolate + NAD+ <=> 5,10-Methylenetetrahydrofolate + NADH + H+ (R07168, EC 1.5.1.54). Catalysed by methylenetetrahydrofolate reductase (NADH): Tlie_0292.
Thiamine <=> Thiamin diphosphate. ATP + Thiamine <=> AMP + Thiamin diphosphate (R00619, EC 2.7.6.2). Catalysed by thiamine pyrophosphokinase: Tlie_1014.
5,6-Dihydrouracil <=> 3-Ureidopropionate. 5,6-Dihydrouracil + H2O <=> 3-Ureidopropionate (R02269, EC 3.5.2.2). Catalysed by dihydropyrimidinase: Tlie_1722.
(R)-5,6-Dihydrothymine <=> (R)-3-Ureidoisobutyrate. (R)-5,6-Dihydrothymine + H2O <=> (R)-3-Ureidoisobutyrate (R03055, EC 3.5.2.2). Catalysed by dihydropyrimidinase: Tlie_1722.
L-Threonine <=> 2-Oxobutanoate. L-Threonine <=> 2-Oxobutanoate + Ammonia (R00996, EC 4.3.1.19). Catalysed by threonine dehydratase: Tlie_1156, Tlie_1881.
7,8-Dihydroneopterin 3'-triphosphate <=> 6-Pyruvoyltetrahydropterin. 7,8-Dihydroneopterin 3'-triphosphate <=> 6-Pyruvoyltetrahydropterin + Triphosphate (R04286, EC 4.2.3.12). Catalysed by 6-pyruvoyltetrahydropterin/6-carboxytetrahydropterin synthase: Tlie_1308.
Ammonia <=> L-Glutamine. ATP + L-Glutamate + Ammonia <=> ADP + Orthophosphate + L-Glutamine (R00253, EC 6.3.1.2). Catalysed by glutamine synthetase: Tlie_1318.
(2R)-O-Phospho-3-sulfolactate <=> (2R)-3-Sulfolactate. (2R)-O-Phospho-3-sulfolactate + H2O <=> (2R)-3-Sulfolactate + Orthophosphate (R05789, EC 3.1.3.71). Catalysed by 2-phosphosulfolactate phosphatase: Tlie_1649.
D-Glyceraldehyde <=> D-Glycerate. D-Glyceraldehyde + H2O + Oxidized ferredoxin <=> D-Glycerate + H+ + Reduced ferredoxin (R08571, EC 1.2.7.5). Catalysed by aldehyde:ferredoxin oxidoreductase: Tlie_0012, Tlie_0489, Tlie_1226, Tlie_1446, Tlie_1551, Tlie_1780, Tlie_1797, Tlie_1914.
GTP <=> (8S)-3',8-Cyclo-7,8-dihydroguanosine 5'-triphosphate. GTP + S-Adenosyl-L-methionine + Reduced acceptor <=> (8S)-3',8-Cyclo-7,8-dihydroguanosine 5'-triphosphate + 5'-Deoxyadenosine + L-Methionine + Acceptor (R09394, EC 4.1.99.22). Catalysed by GTP 3',8-cyclase: Tlie_0988.
(8S)-3',8-Cyclo-7,8-dihydroguanosine 5'-triphosphate <=> Precursor Z. (8S)-3',8-Cyclo-7,8-dihydroguanosine 5'-triphosphate + H2O <=> Precursor Z + Diphosphate (R11372, EC 4.6.1.17). Catalysed by cyclic pyranopterin monophosphate synthase: Tlie_0989.
Adenylated molybdopterin <=> Molybdoenzyme molybdenum cofactor. Adenylated molybdopterin + Molybdate <=> Molybdoenzyme molybdenum cofactor + AMP + H2O (R09735, EC 2.10.1.1). Catalysed by molybdopterin molybdotransferase: Tlie_0986, Tlie_0987.
L-Serine <=> Pyruvate. L-Serine <=> Pyruvate + Ammonia (R00220, EC 4.3.1.17, 4.3.1.19). Catalysed by L-serine dehydratase: Tlie_0059, Tlie_0060, Tlie_1580; threonine dehydratase: Tlie_1156, Tlie_1881.
Decaprenol phosphate + UDP-N-acetyl-D-glucosamine <=> GlcNAc-pyrophosphoryldecaprenol. UDP-N-acetyl-D-glucosamine + Decaprenol phosphate <=> UMP + GlcNAc-pyrophosphoryldecaprenol (R12075, EC 2.7.8.35). Catalysed by UDP-GlcNAc:undecaprenyl-phosphate/decaprenyl-phosphate GlcNAc-1-phosphate transferase: Tlie_1057.
Glycine + Lipoylprotein <=> [Protein]-S8-aminomethyldihydrolipoyllysine + CO2 (R03425, EC 1.4.4.2). Catalysed by glycine cleavage system P protein (glycine dehydrogenase) subunit 1: Tlie_1314; glycine cleavage system P protein (glycine dehydrogenase) subunit 2: Tlie_1313.
UDP-alpha-D-galactose <=> UDP-glucose. UDP-glucose <=> UDP-alpha-D-galactose (R00291, EC 5.1.3.2). Catalysed by UDP-glucose 4-epimerase: Tlie_1271.
1-Acyl-sn-glycerol 3-phosphate <=> Phosphatidate. Phosphatidate + CoA <=> 1-Acyl-sn-glycerol 3-phosphate + Acyl-CoA (R02241, EC 2.3.1.51). Catalysed by 1-acyl-sn-glycerol-3-phosphate acyltransferase: Tlie_1127.
Prephenate <=> Phenylpyruvate. Prephenate <=> Phenylpyruvate + H2O + CO2 (R01373, EC 4.2.1.51). Catalysed by chorismate mutase / prephenate dehydratase: Tlie_1838.
Phenylpyruvate <=> L-Phenylalanine. L-Phenylalanine + 2-Oxoglutarate <=> Phenylpyruvate + L-Glutamate (R00694, EC 2.6.1.1, 2.6.1.9). Catalysed by aspartate aminotransferase: Tlie_1179, Tlie_1476; histidinol-phosphate aminotransferase: Tlie_0286, Tlie_0837, Tlie_1054, Tlie_1793.
4-Aminobutanoate <=> Succinate semialdehyde. 4-Aminobutanoate + 2-Oxoglutarate <=> Succinate semialdehyde + L-Glutamate (R01648, EC 2.6.1.19). Catalysed by 4-aminobutyrate aminotransferase: Tlie_1699.
L-Ornithine <=> D-Ornithine (R00672, EC 5.1.1.12). Catalysed by ornithine racemase: Tlie_0758.
L-Arogenate <=> L-Phenylalanine. L-Arogenate <=> L-Phenylalanine + H2O + CO2 (R00691, EC 4.2.1.51). Catalysed by chorismate mutase / prephenate dehydratase: Tlie_1838.
L-Glutamate 5-semialdehyde <=> L-Glutamate. L-Glutamate 5-semialdehyde + NADP+ + H2O <=> L-Glutamate + NADPH + H+ (R13148, EC 1.2.1.88). Catalysed by 1-pyrroline-5-carboxylate dehydrogenase: Tlie_1889.
D-Glucose 1-phosphate <=> D-Glucose 6-phosphate (R08639, EC 5.4.2.2). Catalysed by phosphomannomutase / phosphoglucomutase: Tlie_1572.
UDP-N-acetyl-alpha-D-glucosamine <=> UDP-N-acetyl-D-mannosamine (R00420, EC 5.1.3.14). Catalysed by UDP-N-acetylglucosamine 2-epimerase (non-hydrolysing): Tlie_1056.
Hexadecanoic acid <=> Palmitoyl-CoA. ATP + Hexadecanoic acid + CoA <=> AMP + Palmitoyl-CoA + Diphosphate (R01280, EC 6.2.1.3). Catalysed by long-chain-fatty-acid---CoA ligase: Tlie_0824.
Ubiquinone + NADH + H+ => Ubiquinol + NAD+. Ubiquinone + NADH + H+ + 4 H+ <=> Ubiquinol + NAD+ + 4 H+ (R11945, EC 7.1.1.2). Catalysed by NADH-quinone oxidoreductase subunit E: Tlie_1247, Tlie_1467, Tlie_1621; NADH-quinone oxidoreductase subunit F: Tlie_1248, Tlie_1465, Tlie_1618.
D-Ribose 5-phosphate <=> 5-Phospho-alpha-D-ribose 1-diphosphate. ATP + D-Ribose 5-phosphate <=> AMP + 5-Phospho-alpha-D-ribose 1-diphosphate (R01049, EC 2.7.6.1). Catalysed by ribose-phosphate pyrophosphokinase: Tlie_0768.
D-Ribose 5-phosphate + D-Glyceraldehyde 3-phosphate + L-Glutamine <=> Pyridoxal phosphate. D-Ribose 5-phosphate + D-Glyceraldehyde 3-phosphate + L-Glutamine <=> Pyridoxal phosphate + L-Glutamate + 3 H2O + Orthophosphate (R10089, EC 4.3.3.6). Catalysed by pyridoxal 5'-phosphate synthase pdxS subunit: Tlie_1802; pyridoxal 5'-phosphate synthase pdxT subunit: Tlie_1801.
Malonyl-[acyl-carrier protein] + Hexadecanoyl-[acp] <=> 3-Oxostearoyl-[acp]. Hexadecanoyl-[acp] + Malonyl-[acyl-carrier protein] <=> 3-Oxostearoyl-[acp] + Acyl-carrier protein + CO2 (R07762, EC 2.3.1.179). Catalysed by 3-oxoacyl-[acyl-carrier-protein] synthase II: Tlie_1099.
3-Oxostearoyl-[acp] <=> (3R)-3-Hydroxyoctadecanoyl-[acyl-carrier protein]. 3-Oxostearoyl-[acp] + NADPH + H+ <=> (3R)-3-Hydroxyoctadecanoyl-[acyl-carrier protein] + NADP+ (R07763, EC 1.1.1.100). Catalysed by 3-oxoacyl-[acyl-carrier protein] reductase: Tlie_1101.
(3R)-3-Hydroxyoctadecanoyl-[acyl-carrier protein] <=> (2E)-Octadecenoyl-[acp]. (3R)-3-Hydroxyoctadecanoyl-[acyl-carrier protein] <=> (2E)-Octadecenoyl-[acp] + H2O (R07764, EC 2.3.1.-, 4.2.1.-). Catalysed by 3-hydroxyacyl-[acyl-carrier-protein] dehydratase: Tlie_0549.
(2E)-Octadecenoyl-[acp] <=> Octadecanoyl-[acyl-carrier protein]. (2E)-Octadecenoyl-[acp] + NADH + H+ <=> Octadecanoyl-[acyl-carrier protein] + NAD+ (R07765, EC 1.3.1.9). Catalysed by enoyl-[acyl-carrier protein] reductase II: Tlie_1103.
CoA <=> Acyl-carrier protein. CoA + Apo-[acyl-carrier protein] <=> Adenosine 3',5'-bisphosphate + Acyl-carrier protein (R01625, EC 2.7.8.7). Catalysed by holo-[acyl-carrier protein] synthase: Tlie_0946.
Pantetheine 4'-phosphate <=> Dephospho-CoA. Dephospho-CoA + H2O <=> Pantetheine 4'-phosphate + AMP (R03036, EC 3.6.1.9). Catalysed by nucleoside triphosphate diphosphatase: Tlie_0772.
3-Oxopropanoate <=> beta-Alanine. beta-Alanine + 2-Oxoglutarate <=> 3-Oxopropanoate + L-Glutamate (R00908, EC 2.6.1.19). Catalysed by 4-aminobutyrate aminotransferase: Tlie_1699.
L-Glutamate <=> L-Glutamine. L-Glutamine + H2O <=> L-Glutamate + Ammonia (R00256, EC 3.5.1.2, 6.3.5.5). Catalysed by glutaminase: Tlie_0295; carbamoyl-phosphate synthase large subunit: Tlie_1262; carbamoyl-phosphate synthase small subunit: Tlie_1263; phosphoribosylformylglycinamidine synthase subunit PurQ / glutaminase: Tlie_1146.
2-Oxoglutaramate <=> 2-Oxoglutarate. 2-Oxoglutaramate + H2O <=> 2-Oxoglutarate + Ammonia (R00269, EC 3.5.1.3). Catalysed by omega-amidase: Tlie_1512.
L-Glutamate <=> (S)-1-Pyrroline-5-carboxylate. (S)-1-Pyrroline-5-carboxylate + NAD+ + 2 H2O <=> L-Glutamate + NADH + H+ (R00707, EC 1.2.1.88). Catalysed by 1-pyrroline-5-carboxylate dehydrogenase: Tlie_1889.
Glyoxylate <=> (4R)-4-Hydroxy-2-oxoglutarate. (4R)-4-Hydroxy-2-oxoglutarate <=> Pyruvate + Glyoxylate (R00471, EC 4.1.3.16). Catalysed by 4-hydroxy-2-oxoglutarate aldolase: Tlie_1310.
(4R)-4-Hydroxy-2-oxoglutarate <=> L-erythro-4-Hydroxyglutamate. L-erythro-4-Hydroxyglutamate + 2-Oxoglutarate <=> (4R)-4-Hydroxy-2-oxoglutarate + L-Glutamate (R05052, EC 2.6.1.1). Catalysed by aspartate aminotransferase: Tlie_1179, Tlie_1476.
L-erythro-4-Hydroxyglutamate <=> L-1-Pyrroline-3-hydroxy-5-carboxylate. L-1-Pyrroline-3-hydroxy-5-carboxylate + NAD+ + 2 H2O <=> L-erythro-4-Hydroxyglutamate + NADH + H+ (R04444, EC 1.2.1.88). Catalysed by 1-pyrroline-5-carboxylate dehydrogenase: Tlie_1889.
L-erythro-4-Hydroxyglutamate <=> L-1-Pyrroline-3-hydroxy-5-carboxylate. L-1-Pyrroline-3-hydroxy-5-carboxylate + NADP+ + 2 H2O <=> L-erythro-4-Hydroxyglutamate + NADPH + H+ (R04445, EC 1.2.1.88). Catalysed by 1-pyrroline-5-carboxylate dehydrogenase: Tlie_1889.
L-erythro-4-Hydroxyglutamate <=> L-4-Hydroxyglutamate semialdehyde. L-erythro-4-Hydroxyglutamate + NADH + H+ <=> L-4-Hydroxyglutamate semialdehyde + NAD+ + H2O (R05051, EC 1.2.1.88). Catalysed by 1-pyrroline-5-carboxylate dehydrogenase: Tlie_1889.
L-Serine + Glyoxylate <=> Glycine + Hydroxypyruvate. L-Serine + Pyruvate <=> Hydroxypyruvate + L-Alanine (R00585, EC 2.6.1.51). Catalysed by alanine-glyoxylate transaminase / serine-glyoxylate transaminase / serine-pyruvate transaminase: Tlie_0500.
Glycine <=> L-2-Amino-3-oxobutanoic acid. Acetyl-CoA + Glycine <=> CoA + L-2-Amino-3-oxobutanoic acid (R00371, EC 2.3.1.29). Catalysed by glycine C-acetyltransferase: Tlie_1338.
Glycine <=> L-Threonine. L-Threonine <=> Glycine + Acetaldehyde (R00751, EC 4.1.2.48). Catalysed by threonine aldolase: Tlie_0423.
Ammonia <=> Hydroxylamine. Ammonia + NAD+ + H2O <=> Hydroxylamine + NADH + H+ (R00143, EC 1.7.99.1). Catalysed by hydroxylamine reductase: Tlie_1634.
Ammonia <=> Carbamoyl phosphate. ATP + Ammonia + HCO3- <=> ADP + Carbamoyl phosphate + H2O (R00150, EC 2.7.2.2). Catalysed by carbamate kinase: Tlie_1180.
L-Aspartate <=> D-Aspartate (R00491, EC 5.1.1.13). Catalysed by aspartate racemase: Tlie_0020, Tlie_0415.
Acetate <=> Acetyl-CoA. ATP + Acetate + CoA <=> ADP + Acetyl-CoA + Orthophosphate (R00229, EC 6.2.1.13). Catalysed by acetate---CoA ligase (ADP-forming): Tlie_1406.
(S)-Lactate <=> (R)-Lactate (R01450, EC 5.1.2.1). Catalysed by lactate racemase: Tlie_1863.
Acetyl phosphate <=> Acetate. Acetyl phosphate + H2O <=> Acetate + Orthophosphate (R00317, EC 3.6.1.7). Catalysed by acylphosphatase: Tlie_1167.
L-Cysteate <=> 3-Sulfopyruvate. L-Cysteate + 2-Oxoglutarate <=> 3-Sulfopyruvate + L-Glutamate (R02433, EC 2.6.1.1). Catalysed by aspartate aminotransferase: Tlie_1179, Tlie_1476.
D-Alanine <=> D-Alanyl-D-alanine. ATP + 2 D-Alanine <=> ADP + Orthophosphate + D-Alanyl-D-alanine (R01150, EC 6.3.2.4). Catalysed by D-alanine-D-alanine ligase: Tlie_0587, Tlie_1220, Tlie_1222.
Pyruvate <=> Mercaptopyruvate. Mercaptopyruvate + Thioredoxin <=> Hydrogen sulfide + Pyruvate + Thioredoxin disulfide (R03105, EC 2.8.1.2). Catalysed by thiosulfate/3-mercaptopyruvate sulfurtransferase: Tlie_1555.
D-Cysteine <=> Pyruvate. D-Cysteine + H2O <=> Hydrogen sulfide + Ammonia + Pyruvate (R01874, EC 4.4.1.15). Catalysed by D-cysteine desulfhydrase: Tlie_1698.
3-Sulfinylpyruvate <=> 3-Sulfino-L-alanine. 3-Sulfino-L-alanine + 2-Oxoglutarate <=> 3-Sulfinylpyruvate + L-Glutamate (R02619, EC 2.6.1.1). Catalysed by aspartate aminotransferase: Tlie_1179, Tlie_1476.
L-Cysteine + [Enzyme]-cysteine <=> [Enzyme]-S-sulfanylcysteine. [Enzyme]-cysteine + L-Cysteine <=> [Enzyme]-S-sulfanylcysteine + L-Alanine (R07460, EC 2.8.1.7). Catalysed by cysteine desulfurase: Tlie_0517.
Mercaptopyruvate <=> L-Cysteine. L-Cysteine + 2-Oxoglutarate <=> Mercaptopyruvate + Glutamate (R00896, EC 2.6.1.1). Catalysed by aspartate aminotransferase: Tlie_1179, Tlie_1476.
Phosphoenolpyruvate <=> Pyruvate. Nucleoside triphosphate + Pyruvate <=> NDP + Phosphoenolpyruvate (R02320, EC 2.7.1.40). Catalysed by pyruvate kinase: Tlie_0755.
Oxaloacetate <=> Pyruvate. Oxaloacetate + 2 Sodium cation <=> Pyruvate + CO2 + 2 Sodium cation (R12212, EC 7.2.4.2). Catalysed by oxaloacetate decarboxylase (Na+ extruding) subunit alpha: Tlie_0773; carboxybiotin decarboxylase: Tlie_0407, Tlie_1479.
L-Threonine <=> L-Threonine O-3-phosphate. L-Threonine + ATP <=> L-Threonine O-3-phosphate + ADP (R06531, EC 2.7.1.177). Catalysed by L-threonine kinase: Tlie_0163.
L-Threonine O-3-phosphate <=> D-1-Aminopropan-2-ol O-phosphate. L-Threonine O-3-phosphate <=> D-1-Aminopropan-2-ol O-phosphate + CO2 (R06530, EC 4.1.1.81). Catalysed by threonine-phosphate decarboxylase: Tlie_0162.
D-Glutamate <=> D-Glutamine. D-Glutamine + H2O <=> D-Glutamate + Ammonia (R01579, EC 3.5.1.2). Catalysed by glutaminase: Tlie_0295; phosphoribosylformylglycinamidine synthase subunit PurQ / glutaminase: Tlie_1146.
5'-Methylthioadenosine <=> 5'-S-Methyl-5'-thioinosine. 5'-Methylthioadenosine + H2O <=> 5'-S-Methyl-5'-thioinosine + Ammonia (R09660, EC 3.5.4.31). Catalysed by 5-methylthioadenosine/S-adenosylhomocysteine deaminase: Tlie_0871.
Succinate semialdehyde <=> 2,4-Dihydroxyhept-2-enedioate. Succinate semialdehyde + Pyruvate <=> 2,4-Dihydroxyhept-2-enedioate (R01647, EC 4.1.2.52). Catalysed by 4-hydroxy-2-oxoheptanedioate aldolase: Tlie_0293.
GTP <=> GMP. GTP + H2O <=> GMP + Diphosphate (R00426, EC 3.6.1.9). Catalysed by nucleoside triphosphate diphosphatase: Tlie_0772.
GTP <=> Guanosine 3'-diphosphate 5'-triphosphate. ATP + GTP <=> AMP + Guanosine 3'-diphosphate 5'-triphosphate (R00429, EC 2.7.6.5). Catalysed by GTP diphosphokinase / guanosine-3',5'-bis(diphosphate) 3'-diphosphatase: Tlie_0617.
Guanosine 3'-diphosphate 5'-triphosphate <=> Guanosine 3',5'-bis(diphosphate). Guanosine 3'-diphosphate 5'-triphosphate + H2O <=> Guanosine 3',5'-bis(diphosphate) + Orthophosphate (R03409, EC 3.6.1.11, 3.6.1.40). Catalysed by exopolyphosphatase / guanosine-5'-triphosphate,3'-diphosphate pyrophosphatase: Tlie_0539.
Guanosine 3',5'-bis(diphosphate) <=> GDP. Guanosine 3',5'-bis(diphosphate) + H2O <=> GDP + Diphosphate (R00336, EC 3.1.7.2). Catalysed by GTP diphosphokinase / guanosine-3',5'-bis(diphosphate) 3'-diphosphatase: Tlie_0617.
GDP <=> GTP. GTP + Pyruvate <=> GDP + Phosphoenolpyruvate (R00430, EC 2.7.1.40). Catalysed by pyruvate kinase: Tlie_0755.
3',5'-Cyclic GMP <=> GMP. 3',5'-Cyclic GMP + H2O <=> GMP (R01234, EC 3.1.4.17). Catalysed by 3',5'-cyclic-nucleotide phosphodiesterase: Tlie_1886.
Guanine <=> GMP. GMP + Diphosphate <=> Guanine + 5-Phospho-alpha-D-ribose 1-diphosphate (R01229, EC 2.4.2.22, 2.4.2.8). Catalysed by hypoxanthine phosphoribosyltransferase: Tlie_0941; xanthine phosphoribosyltransferase: Tlie_0896.
Xanthine <=> Xanthosine 5'-phosphate. Xanthosine 5'-phosphate + Diphosphate <=> Xanthine + 5-Phospho-alpha-D-ribose 1-diphosphate (R02142, EC 2.4.2.22, 2.4.2.8). Catalysed by hypoxanthine phosphoribosyltransferase: Tlie_0941; xanthine phosphoribosyltransferase: Tlie_0896.
Xanthosine 5'-phosphate <=> Xanthosine. Xanthosine 5'-phosphate + H2O <=> Xanthosine + Orthophosphate (R02719, EC 3.1.3.5). Catalysed by 5'/3'-nucleotidase: Tlie_1170.
Xanthosine <=> Xanthine. Xanthosine + Orthophosphate <=> Xanthine + alpha-D-Ribose 1-phosphate (R02297, EC 2.4.2.1). Catalysed by purine-nucleoside phosphorylase: Tlie_0888.
dGTP <=> dGMP. dGTP + H2O <=> dGMP + Diphosphate (R01855, EC 3.6.1.-). Catalysed by XTP/dITP diphosphohydrolase: Tlie_0428.
dGTP <=> Deoxyguanosine. dGTP + H2O <=> Deoxyguanosine + Triphosphate (R01856, EC 3.1.5.1). Catalysed by dGTPase: Tlie_0786.
Deoxyguanosine <=> dGMP. dGMP + H2O <=> Deoxyguanosine + Orthophosphate (R01968, EC 3.1.3.5). Catalysed by 5'/3'-nucleotidase: Tlie_1170.
Deoxyguanosine <=> Guanine. Deoxyguanosine + Orthophosphate <=> Guanine + 2-Deoxy-D-ribose 1-phosphate (R01969, EC 2.4.2.1). Catalysed by purine-nucleoside phosphorylase: Tlie_0888.
GTP <=> dGTP. GTP + Formate <=> dGTP + CO2 + H2O (R11633, EC 1.1.98.6). Catalysed by ribonucleoside-triphosphate reductase (formate): Tlie_1340.
Tetrahydrofolate <=> Folinic acid. Folinic acid + L-Glutamate <=> Tetrahydrofolate + N-Formyl-L-glutamate (R03189, EC 2.1.2.5). Catalysed by glutamate formiminotransferase / 5-formyltetrahydrofolate cyclo-ligase: Tlie_0373.
Folinic acid <=> 5,10-Methenyltetrahydrofolate. ATP + Folinic acid + H+ <=> ADP + Orthophosphate + 5,10-Methenyltetrahydrofolate (R02301, EC 6.3.3.2). Catalysed by glutamate formiminotransferase / 5-formyltetrahydrofolate cyclo-ligase: Tlie_0373.
Tetrahydrofolate <=> 10-Formyltetrahydrofolate. L-Methionyl-tRNA + 10-Formyltetrahydrofolate <=> Tetrahydrofolate + N-Formylmethionyl-tRNA (R03940, EC 2.1.2.9). Catalysed by methionyl-tRNA formyltransferase: Tlie_0880.
Tetrahydrofolate <=> 5,10-Methenyltetrahydrofolate. 5'-Phosphoribosylglycinamide + 5,10-Methenyltetrahydrofolate + H2O <=> 5'-Phosphoribosyl-N-formylglycinamide + Tetrahydrofolate (R04326, EC 2.1.2.2). Catalysed by phosphoribosylglycinamide formyltransferase 1: Tlie_1150.
L-Methionine <=> Methanethiol. O-Acetyl-L-homoserine + Methanethiol <=> L-Methionine + Acetate (R00651, EC 2.5.1.49). Catalysed by O-acetylhomoserine (thiol)-lyase: Tlie_0167.
Thiosulfate <=> Sulfite. Thiosulfate + Cyanide ion <=> Sulfite + Thiocyanate (R01931, EC 2.8.1.1). Catalysed by thiosulfate/3-mercaptopyruvate sulfurtransferase: Tlie_1555.
Adenylyl sulfate <=> P1,P4-Bis(5'-adenosyl)tetraphosphate. Adenylyl sulfate + ATP <=> Sulfate + P1,P4-Bis(5'-adenosyl)tetraphosphate (R01618, EC 2.7.7.53). Catalysed by ATP adenylyltransferase: Tlie_1873.
Adenosine <=> Adenine. Adenosine + Orthophosphate <=> Adenine + alpha-D-Ribose 1-phosphate (R01561, EC 2.4.2.1). Catalysed by purine-nucleoside phosphorylase: Tlie_0888; purine-nucleoside/S-methyl-5'-thioadenosine phosphorylase / adenosine deaminase: Tlie_1062.
P1,P4-Bis(5'-adenosyl)tetraphosphate <=> ADP. ADP + ATP <=> Orthophosphate + P1,P4-Bis(5'-adenosyl)tetraphosphate (R00126, EC 2.7.7.53). Catalysed by ATP adenylyltransferase: Tlie_1873.
ATP <=> AMP. ATP + H2O <=> AMP + Diphosphate (R00087, EC 3.6.1.9). Catalysed by nucleoside triphosphate diphosphatase: Tlie_0772.
3',5'-Cyclic AMP <=> AMP. 3',5'-Cyclic AMP + H2O <=> AMP (R00191, EC 3.1.4.17). Catalysed by 3',5'-cyclic-nucleotide phosphodiesterase: Tlie_1886.
dATP <=> dADP. dATP + Pyruvate <=> dADP + Phosphoenolpyruvate (R01138, EC 2.7.1.40). Catalysed by pyruvate kinase: Tlie_0755.
dADP <=> dAMP. ATP + dAMP <=> ADP + dADP (R01547, EC 2.7.4.3). Catalysed by adenylate kinase: Tlie_0667.
dAMP <=> Deoxyadenosine. dAMP + H2O <=> Deoxyadenosine + Orthophosphate (R02088, EC 3.1.3.5). Catalysed by 5'/3'-nucleotidase: Tlie_1170.
Deoxyadenosine <=> Adenine. Deoxyadenosine + Orthophosphate <=> Adenine + 2-Deoxy-D-ribose 1-phosphate (R02557, EC 2.4.2.1). Catalysed by purine-nucleoside phosphorylase: Tlie_0888.
ATP <=> dATP. ATP + Formate <=> dATP + CO2 + H2O (R11634, EC 1.1.98.6). Catalysed by ribonucleoside-triphosphate reductase (formate): Tlie_1340.
Cob(I)yrinate a,c diamide <=> Adenosyl cobyrinate a,c diamide. Cob(I)yrinate a,c diamide + ATP <=> Adenosyl cobyrinate a,c diamide + Triphosphate (R05220, EC 2.5.1.17). Catalysed by cob(I)alamin adenosyltransferase: Tlie_1515; cob(I)alamin adenosyltransferase: Tlie_1075.
Hypoxanthine <=> Deoxyinosine. Deoxyinosine + Orthophosphate <=> Hypoxanthine + 2-Deoxy-D-ribose 1-phosphate (R02748, EC 2.4.2.1). Catalysed by purine-nucleoside phosphorylase: Tlie_0888.
IMP <=> Hypoxanthine. IMP + Diphosphate <=> Hypoxanthine + 5-Phospho-alpha-D-ribose 1-diphosphate (R01132, EC 2.4.2.8). Catalysed by hypoxanthine phosphoribosyltransferase: Tlie_0941.
Dimethylallyl diphosphate <=> tRNA containing 6-isopentenyladenosine. Dimethylallyl diphosphate + tRNA adenine <=> Diphosphate + tRNA containing 6-isopentenyladenosine (R01122, EC 2.5.1.75). Catalysed by tRNA dimethylallyltransferase: Tlie_0876.
2-Oxobutanoate <=> Propanoyl-CoA. 2 Oxidized ferredoxin + 2-Oxobutanoate + CoA <=> 2 Reduced ferredoxin + Propanoyl-CoA + CO2 + 2 H+ (R01199, EC 1.2.7.1). Catalysed by pyruvate ferredoxin oxidoreductase alpha subunit: Tlie_1116; pyruvate ferredoxin oxidoreductase beta subunit: Tlie_1117; pyruvate ferredoxin oxidoreductase delta subunit: Tlie_1115; pyruvate ferredoxin oxidoreductase gamma subunit: Tlie_1114.
D-Fructose 1-phosphate <=> Glycerone phosphate. D-Fructose 1-phosphate <=> Glycerone phosphate + D-Glyceraldehyde (R02568, EC 4.1.2.13). Catalysed by fructose-bisphosphate aldolase, class II: Tlie_1382.
D-Fructose 1-phosphate <=> D-Fructose 1,6-bisphosphate. ATP + D-Fructose 1-phosphate <=> ADP + D-Fructose 1,6-bisphosphate (R13203, EC 2.7.1.56). Catalysed by 1-phosphofructokinase: Tlie_0749.
CTP <=> CMP. CTP + H2O <=> CMP + Diphosphate (R00515, EC 3.6.1.9, 3.6.1.-). Catalysed by nucleoside triphosphate diphosphatase: Tlie_0772; nucleoside triphosphate pyrophosphatase: Tlie_1376.
CMP <=> Cytidine. CMP + H2O <=> Cytidine + Orthophosphate (R00511, EC 3.1.3.5). Catalysed by 5'/3'-nucleotidase: Tlie_1170.
Cytidine <=> Uridine. Cytidine + H2O <=> Uridine + Ammonia (R01878, EC 3.5.4.5). Catalysed by cytidine deaminase: Tlie_0779.
Cytidine <=> Cytosine. Cytidine + Orthophosphate <=> Cytosine + alpha-D-Ribose 1-phosphate (R02296, EC 2.4.2.2). Catalysed by pyrimidine-nucleoside phosphorylase: Tlie_0889.
CMP <=> Cytidine. ATP + Cytidine <=> ADP + CMP (R00513, EC 2.7.1.48). Catalysed by uridine kinase: Tlie_1554.
CMP <=> Cytidine. UTP + Cytidine <=> UDP + CMP (R00516). Catalysed by uridine kinase: Tlie_1554.
CMP <=> Cytidine. GTP + Cytidine <=> GDP + CMP (R00517, EC 2.7.1.48). Catalysed by uridine kinase: Tlie_1554.
CMP <=> Cytidine. dATP + Cytidine <=> dADP + CMP (R01548). Catalysed by uridine kinase: Tlie_1554.
CMP <=> Cytidine. dGTP + Cytidine <=> dGDP + CMP (R02091). Catalysed by uridine kinase: Tlie_1554.
CMP <=> Cytidine. dCTP + Cytidine <=> dCDP + CMP (R02371). Catalysed by uridine kinase: Tlie_1554.
CMP <=> Cytidine. dUTP + Cytidine <=> dUDP + CMP (R02372). Catalysed by uridine kinase: Tlie_1554.
CDP <=> CMP. ATP + CMP <=> ADP + CDP (R00512, EC 2.7.4.25). Catalysed by CMP/dCMP kinase: Tlie_1128.
dUDP <=> dUMP. ATP + dUMP <=> ADP + dUDP (R02098, EC 2.7.4.9). Catalysed by dTMP kinase: Tlie_1083.
dUMP <=> dCMP. dCMP + H2O <=> dUMP + Ammonia (R01663, EC 3.5.4.12). Catalysed by dCMP deaminase: Tlie_0795.
dUTP <=> UTP. UTP + Formate <=> dUTP + CO2 + H2O (R11635, EC 1.1.98.6). Catalysed by ribonucleoside-triphosphate reductase (formate): Tlie_1340.
CTP <=> dCTP. CTP + Formate <=> dCTP + CO2 + H2O (R11636, EC 1.1.98.6). Catalysed by ribonucleoside-triphosphate reductase (formate): Tlie_1340.
L-Lysine <=> (3S)-3,6-Diaminohexanoate (R00461, EC 5.4.3.2). Catalysed by lysine 2,3-aminomutase: Tlie_0336, Tlie_1391.
Glutaconyl-1-CoA <=> Crotonoyl-CoA. Glutaconyl-1-CoA <=> Crotonoyl-CoA + CO2 (R03028, EC 1.3.8.6, 7.2.4.5). Catalysed by carboxybiotin decarboxylase: Tlie_0407, Tlie_1479.
L-Serine <=> Dehydroalanine. L-Serine <=> Dehydroalanine + H2O (R00590, EC 4.3.1.17). Catalysed by L-serine dehydratase: Tlie_0059, Tlie_0060, Tlie_1580.
L-Serine <=> 5,10-Methylenetetrahydromethanopterin. L-Serine + 5,6,7,8-Tetrahydromethanopterin <=> 5,10-Methylenetetrahydromethanopterin + Glycine + H2O (R09099, EC 2.1.2.1). Catalysed by glycine hydroxymethyltransferase: Tlie_1480, Tlie_1733.
Hydroxyproline <=> L-1-Pyrroline-3-hydroxy-5-carboxylate. Hydroxyproline + NAD+ <=> L-1-Pyrroline-3-hydroxy-5-carboxylate + NADH + H+ (R03291, EC 1.5.1.2). Catalysed by pyrroline-5-carboxylate reductase: Tlie_1454.
Hydroxyproline <=> L-1-Pyrroline-3-hydroxy-5-carboxylate. Hydroxyproline + NADP+ <=> L-1-Pyrroline-3-hydroxy-5-carboxylate + NADPH + H+ (R03293, EC 1.5.1.2). Catalysed by pyrroline-5-carboxylate reductase: Tlie_1454.
Hydroxyproline <=> (S)-1-Pyrroline-5-carboxylate. Hydroxyproline <=> (S)-1-Pyrroline-5-carboxylate + H2O (R11819, EC 4.2.1.172). Catalysed by trans-4-hydroxy-L-proline dehydratase: Tlie_1574.
L-Proline <=> D-Proline (R01255, EC 5.1.1.4). Catalysed by proline racemase: Tlie_1583.
alpha-D-Ribose 1-phosphate <=> D-Ribose 5-phosphate (R01057, EC 5.4.2.2). Catalysed by phosphomannomutase / phosphoglucomutase: Tlie_1572.
UMP <=> UTP. UTP + H2O <=> UMP + Diphosphate (R00662, EC 3.6.1.9, 3.6.1.-). Catalysed by nucleoside triphosphate diphosphatase: Tlie_0772; nucleoside triphosphate pyrophosphatase: Tlie_1376.
UMP <=> Uridine. UMP + H2O <=> Uridine + Orthophosphate (R00963, EC 3.1.3.5). Catalysed by 5'/3'-nucleotidase: Tlie_1170.
UMP <=> Uracil. UMP + Diphosphate <=> Uracil + 5-Phospho-alpha-D-ribose 1-diphosphate (R00966, EC 2.4.2.9). Catalysed by uracil phosphoribosyltransferase: Tlie_1058; pyrimidine operon attenuation protein / uracil phosphoribosyltransferase: Tlie_1097.
UMP <=> Uridine. UTP + Uridine <=> UDP + UMP (R00967). Catalysed by uridine kinase: Tlie_1554.
UMP <=> Uridine. GTP + Uridine <=> GDP + UMP (R00968, EC 2.7.1.48). Catalysed by uridine kinase: Tlie_1554.
UMP <=> Uridine. ITP + Uridine <=> IDP + UMP (R00970). Catalysed by uridine kinase: Tlie_1554.
UMP <=> Uridine. dGTP + Uridine <=> dGDP + UMP (R01880). Catalysed by uridine kinase: Tlie_1554.
UMP <=> Uridine. dTTP + Uridine <=> dTDP + UMP (R02097). Catalysed by uridine kinase: Tlie_1554.
UMP <=> Uridine. dCTP + Uridine <=> dCDP + UMP (R02327). Catalysed by uridine kinase: Tlie_1554.
UMP <=> Uridine. dUTP + Uridine <=> dUDP + UMP (R02332). Catalysed by uridine kinase: Tlie_1554.
Thiamin diphosphate <=> Thiamin triphosphate. Thiamin diphosphate + ADP <=> Thiamin triphosphate + AMP (R11319, EC 2.7.4.3). Catalysed by adenylate kinase: Tlie_0667.
meso-2,6-Diaminoheptanedioate <=> UDP-N-acetylmuramoyl-L-alanyl-gamma-D-glutamyl-meso-2,6-diaminopimelate. ATP + UDP-N-acetylmuramoyl-L-alanyl-D-glutamate + meso-2,6-Diaminoheptanedioate <=> ADP + Orthophosphate + UDP-N-acetylmuramoyl-L-alanyl-gamma-D-glutamyl-meso-2,6-diaminopimelate (R02788, EC 6.3.2.13). Catalysed by UDP-N-acetylmuramoyl-L-alanyl-D-glutamate--2,6-diaminopimelate ligase: Tlie_0973.
UDP-N-acetylmuramoyl-L-alanyl-gamma-D-glutamyl-meso-2,6-diaminopimelate <=> UDP-N-acetylmuramoyl-L-alanyl-D-glutamyl-6-carboxy-L-lysyl-D-alanyl-D-alanine. ATP + UDP-N-acetylmuramoyl-L-alanyl-gamma-D-glutamyl-meso-2,6-diaminopimelate + D-Alanyl-D-alanine <=> ADP + Orthophosphate + UDP-N-acetylmuramoyl-L-alanyl-D-glutamyl-6-carboxy-L-lysyl-D-alanyl-D-alanine (R04617, EC 6.3.2.10). Catalysed by UDP-N-acetylmuramoyl-tripeptide--D-alanyl-D-alanine ligase: Tlie_0974.
UDP-N-acetylmuramoyl-L-alanyl-D-glutamyl-6-carboxy-L-lysyl-D-alanyl-D-alanine <=> Undecaprenyl-diphospho-N-acetylmuramoyl-L-alanyl-D-glutamyl-meso-2,6-diaminopimeloyl-D-alanyl-D-alanine. UDP-N-acetylmuramoyl-L-alanyl-D-glutamyl-6-carboxy-L-lysyl-D-alanyl-D-alanine + di-trans,poly-cis-Undecaprenyl phosphate <=> UMP + Undecaprenyl-diphospho-N-acetylmuramoyl-L-alanyl-D-glutamyl-meso-2,6-diaminopimeloyl-D-alanyl-D-alanine (R05630, EC 2.7.8.13). Catalysed by phospho-N-acetylmuramoyl-pentapeptide-transferase: Tlie_0975.
Undecaprenyl-diphospho-N-acetylmuramoyl-L-alanyl-D-glutamyl-meso-2,6-diaminopimeloyl-D-alanyl-D-alanine <=> Undecaprenyl-diphospho-N-acetylmuramoyl-(N-acetylglucosamine)-L-alanyl-D-glutamyl-meso-2,6-diaminopimeloyl-D-alanyl-D-alanine. Undecaprenyl-diphospho-N-acetylmuramoyl-L-alanyl-D-glutamyl-meso-2,6-diaminopimeloyl-D-alanyl-D-alanine + UDP-N-acetyl-alpha-D-glucosamine <=> Undecaprenyl-diphospho-N-acetylmuramoyl-(N-acetylglucosamine)-L-alanyl-D-glutamyl-meso-2,6-diaminopimeloyl-D-alanyl-D-alanine + UDP (R05032, EC 2.4.1.227). Catalysed by UDP-N-acetylglucosamine--N-acetylmuramyl-(pentapeptide) pyrophosphoryl-undecaprenol N-acetylglucosamine transferase: Tlie_0978.
UDP-glucose <=> D-Glucose 1-phosphate. UDP-glucose + H2O <=> UMP + D-Glucose 1-phosphate (R00287, EC 3.6.1.9). Catalysed by nucleoside triphosphate diphosphatase: Tlie_0772.

This pathway is Metabolic pathways - Thermovirga lienii.
KEGG pathway tli01100
